One subsystem of Staphylococcus aureus subsp. aureus NCTC 8325 SEED model (ModelSEED/ProjectNotebooks), a genome-scale metabolic model of Staphylococcus aureus subsp. aureus NCTC 8325: 5 reactions and 9 genes.

1. acetyl-CoA:enzyme N6-(dihydrolipoyl)lysine S-acetyltransferase, EC 2.3.1.12
   Acetyl-CoA + Dihydrolipoamide <=> CoA + S-Acetyldihydrolipoamide  (cytosol)
   Genes: peg.1000

2. 2-(alpha-Hydroxyethyl)thiamine diphosphate:lipoamide, EC 1.2.4.1
   Lipoamide + 2-Hydroxyethyl-ThPP <=> TPP + S-Acetyldihydrolipoamide  (cytosol)
   Genes: peg.998 and peg.999

3. pyruvate:thiamin diphosphate acetaldehydetransferase, EC 1.2.4.1
   Pyruvate + TPP + H+ => CO2 + 2-Hydroxyethyl-ThPP  (cytosol)
   Genes: (peg.165) or (peg.2156 and peg.2157) or (peg.2328) or (peg.998 and peg.999)

4. rxn00544, EC 4.1.1.1
   TPP + Acetaldehyde <=> 2-Hydroxyethyl-ThPP  (cytosol)
   Genes: peg.165

5. Acetaldehyde:NAD+ oxidoreductase, EC 1.2.1.3
   H2O + NAD + Acetaldehyde => NADH + Acetate + 2 H+  (cytosol)
   Genes: (peg.2024) or (peg.2231)

Subsystem: Pyruvate metabolism II: acetyl-CoA, acetogenesis from pyruvate